One subsystem of Path2Models BMID000000141143, a genome-scale metabolic model of Salmonella typhimurium (strain LT2 / SGSC1412 / ATCC 700720): 12 reactions and 12 genes.
The model assigns no subsystems; reactions are grouped by the KEGG pathway of their KEGG reaction, so a group may be only a fragment of its pathway. Arrows are two-way because the pipeline did not curate directions.

reaction | equation | compartment | EC | gene rule | PMID
D-glyceraldehyde-3-phosphate aldose-ketose-isomerase | glycerone phosphate <-> D-glyceraldehyde 3-phosphate | intracellular | 5.3.1.1 | tpiA [STM4081] or MetaCyc_GH9O_5045_MONOMER | -
1D-myo-Inositol 4-phosphate phosphohydrolase | H2O + 1D-myo-inositol 4-phosphate(2-) <-> myo-inositol + phosphate | intracellular | 3.1.3.25 | suhB [STM2546] | -
1D-myo-Inositol 3-phosphate phosphohydrolase | H2O + 1D-myo-inositol 3-phosphate(2-) <-> myo-inositol + phosphate | intracellular | 3.1.3.25 | suhB [STM2546] or MetaCyc_GH9O_383_MONOMER | -
myo-Inositol:NAD+ 2-oxidoreductase | H(+) + NADH(2-) + 2,4,6/3,5-pentahydroxycyclohexanone <-> myo-inositol + NAD(+) | intracellular | 1.1.1.18 | STM4425 or STM4433 | -
1D-myo-Inositol 1-phosphate phosphohydrolase | H2O + 1D-myo-inositol 1-phosphate(2-) <-> myo-inositol + phosphate | intracellular | 3.1.3.25 | suhB [STM2546] or MetaCyc_GH9O_383_MONOMER or MetaCyc_GH9O_2429_MONOMER | -
3-Oxopropanoate:NAD+ oxidoreductase (decarboxylating, CoA-acetylating) | CoA + 3-oxopropanoate + NAD(+) <-> NADH(2-) + CO(2) + acetyl-CoA(4-) | intracellular | 1.2.1.-, 1.2.1.18, 1.2.1.27 | STM4421 | -
3-Oxopropanoate:NADP+ oxidoreductase (decarboxylating, CoA-acetylating) | CO(2) + acetyl-CoA(4-) + NADPH <-> CoA + 3-oxopropanoate + NADP(+) | intracellular | 1.2.1.-, 1.2.1.18 | STM4421 | -
D-chiro-inositol:NAD+ oxidoreductase | H(+) + NADH(2-) + 2D-2,3,5/4,6-pentahydroxycyclohexanone <-> 1D-chiro-inositol + NAD(+) | intracellular | 1.1.1.18, 1.1.1.n6 | STM4425 or STM4433 | -
2,4,6/3,5-Pentahydroxycyclohexanone hydro-lyase | H(+) + 3D-3,5/4-trihydroxycyclohexane-1,2-dione + H2O <-> 2,4,6/3,5-pentahydroxycyclohexanone | intracellular | 4.2.1.44 | STM4424 [STM4424_S] | -
R09952 | 2,4,6/3,5-pentahydroxycyclohexanone <-> 2D-2,3,5/4,6-pentahydroxycyclohexanone | intracellular | 5.3.99.-, 5.3.99.n1 | STM4427 or STM4435 | -
5-Deoxy-glucuranate isomerase | 5-dehydro-2-deoxy-D-gluconate <-> 5-deoxy-D-glucuronate | intracellular | 5.3.1.-, 5.3.1.n1 | STM4420 | -
1D-myo-inositol-3-phosphate lyase (isomerizing) | beta-D-glucose 6-phosphate(2-) <-> 1D-myo-inositol 3-phosphate(2-) | intracellular | 5.5.1.4 | - | -

Subsystem: Inositol phosphate metabolism